modelKMX_PH20 (edkerk/pcSecYeastSpecies): Exchange and demand reactions (part 2 of 7)
Organism: an organism or community that the file does not name
10906 reactions.

Boundary reactions, cytoplasm, leaves the system: r 0759 1 complex; r 0759 2 complex; r 0760 1 complex; r 0760 2 complex; r 0761 1 fwd complex; r 0761 1 rvs complex; r 0761 2 fwd complex; r 0761 2 rvs complex; r 0762 complex; r 0763 complex; r 0764 complex; r 0765 complex; r 0766 fwd complex; r 0766 rvs complex; r 0767 complex; r 0768 fwd complex; r 0768 rvs complex; r 0769 fwd complex; r 0769 rvs complex; r 0770 complex; r 0771 fwd complex; r 0771 rvs complex; r 0772 fwd complex; r 0772 rvs complex; r 0773 fwd complex; r 0773 rvs complex; r 0774 1 fwd complex; r 0774 1 rvs complex; r 0774 2 fwd complex; r 0774 2 rvs complex; r 0774 3 fwd complex; r 0774 3 rvs complex; r 0774 4 fwd complex; r 0774 4 rvs complex; r 0774 5 fwd complex; r 0774 5 rvs complex; r 0775 fwd complex; r 0775 rvs complex; r 0776 1 fwd complex; r 0776 1 rvs complex; r 0776 2 fwd complex; r 0776 2 rvs complex; r 0776 3 fwd complex; r 0776 3 rvs complex; r 0776 4 fwd complex; r 0776 4 rvs complex; r 0776 5 fwd complex; r 0776 5 rvs complex; r 0777 1 fwd complex; r 0777 1 rvs complex; r 0777 2 fwd complex; r 0777 2 rvs complex; r 0777 3 fwd complex; r 0777 3 rvs complex; r 0777 4 fwd complex; r 0777 4 rvs complex; r 0777 5 fwd complex; r 0777 5 rvs complex; r 0778 1 fwd complex; r 0778 1 rvs complex; r 0778 2 fwd complex; r 0778 2 rvs complex; r 0778 3 fwd complex; r 0778 3 rvs complex; r 0778 4 fwd complex; r 0778 4 rvs complex; r 0778 5 fwd complex; r 0778 5 rvs complex; r 0779 1 fwd complex; r 0779 1 rvs complex; r 0779 2 fwd complex; r 0779 2 rvs complex; r 0779 3 fwd complex; r 0779 3 rvs complex; r 0779 4 fwd complex; r 0779 4 rvs complex; r 0779 5 fwd complex; r 0779 5 rvs complex; r 0780 1 fwd complex; r 0780 1 rvs complex; r 0780 2 fwd complex; r 0780 2 rvs complex; r 0780 3 fwd complex; r 0780 3 rvs complex; r 0780 4 fwd complex; r 0780 4 rvs complex; r 0780 5 fwd complex; r 0780 5 rvs complex; r 0781 1 fwd complex; r 0781 1 rvs complex; r 0781 2 fwd complex; r 0781 2 rvs complex; r 0781 3 fwd complex; r 0781 3 rvs complex; r 0781 4 fwd complex; r 0781 4 rvs complex; r 0781 5 fwd complex; r 0781 5 rvs complex; r 0782 1 fwd complex; r 0782 1 rvs complex; r 0782 2 fwd complex; r 0782 2 rvs complex; r 0782 3 fwd complex; r 0782 3 rvs complex; r 0782 4 fwd complex; r 0782 4 rvs complex; r 0782 5 fwd complex; r 0782 5 rvs complex; r 0783 1 fwd complex; r 0783 1 rvs complex; r 0783 2 fwd complex; r 0783 2 rvs complex; r 0783 3 fwd complex; r 0783 3 rvs complex; r 0783 4 fwd complex; r 0783 4 rvs complex; r 0783 5 fwd complex; r 0783 5 rvs complex; r 0784 fwd complex; r 0784 rvs complex; r 0785 1 fwd complex; r 0785 1 rvs complex; r 0785 2 fwd complex; r 0785 2 rvs complex; r 0785 3 fwd complex; r 0785 3 rvs complex; r 0785 4 fwd complex; r 0785 4 rvs complex; r 0785 5 fwd complex; r 0785 5 rvs complex; r 0785 6 fwd complex; r 0785 6 rvs complex; r 0785 7 fwd complex; r 0785 7 rvs complex; r 0786 1 fwd complex; r 0786 1 rvs complex; r 0786 2 fwd complex; r 0786 2 rvs complex; r 0786 3 fwd complex; r 0786 3 rvs complex; r 0786 4 fwd complex; r 0786 4 rvs complex; r 0786 5 fwd complex; r 0786 5 rvs complex; r 0787 1 fwd complex; r 0787 1 rvs complex; r 0787 2 fwd complex; r 0787 2 rvs complex; r 0787 3 fwd complex; r 0787 3 rvs complex.

Boundary reactions, cytoplasm, leaves the system: r 0787 4 fwd complex; r 0787 4 rvs complex; r 0787 5 fwd complex; r 0787 5 rvs complex; r 0788 1 fwd complex; r 0788 1 rvs complex; r 0788 2 fwd complex; r 0788 2 rvs complex; r 0788 3 fwd complex; r 0788 3 rvs complex; r 0788 4 fwd complex; r 0788 4 rvs complex; r 0788 5 fwd complex; r 0788 5 rvs complex; r 0789 1 fwd complex; r 0789 1 rvs complex; r 0789 2 fwd complex; r 0789 2 rvs complex; r 0789 3 fwd complex; r 0789 3 rvs complex; r 0789 4 fwd complex; r 0789 4 rvs complex; r 0789 5 fwd complex; r 0789 5 rvs complex; r 0790 1 fwd complex; r 0790 1 rvs complex; r 0790 2 fwd complex; r 0790 2 rvs complex; r 0790 3 fwd complex; r 0790 3 rvs complex; r 0790 4 fwd complex; r 0790 4 rvs complex; r 0790 5 fwd complex; r 0790 5 rvs complex; r 0791 1 fwd complex; r 0791 1 rvs complex; r 0791 2 fwd complex; r 0791 2 rvs complex; r 0791 3 fwd complex; r 0791 3 rvs complex; r 0791 4 fwd complex; r 0791 4 rvs complex; r 0791 5 fwd complex; r 0791 5 rvs complex; r 0792 1 fwd complex; r 0792 1 rvs complex; r 0792 2 fwd complex; r 0792 2 rvs complex; r 0792 3 fwd complex; r 0792 3 rvs complex; r 0792 4 fwd complex; r 0792 4 rvs complex; r 0792 5 fwd complex; r 0792 5 rvs complex; r 0793 1 fwd complex; r 0793 1 rvs complex; r 0793 2 fwd complex; r 0793 2 rvs complex; r 0793 3 fwd complex; r 0793 3 rvs complex; r 0793 4 fwd complex; r 0793 4 rvs complex; r 0793 5 fwd complex; r 0793 5 rvs complex; r 0794 1 fwd complex; r 0794 1 rvs complex; r 0794 2 fwd complex; r 0794 2 rvs complex; r 0794 3 fwd complex; r 0794 3 rvs complex; r 0794 4 fwd complex; r 0794 4 rvs complex; r 0794 5 fwd complex; r 0794 5 rvs complex; r 0795 1 fwd complex; r 0795 1 rvs complex; r 0795 2 fwd complex; r 0795 2 rvs complex; r 0795 3 fwd complex; r 0795 3 rvs complex; r 0795 4 fwd complex; r 0795 4 rvs complex; r 0795 5 fwd complex; r 0795 5 rvs complex; r 0796 1 fwd complex; r 0796 1 rvs complex; r 0796 2 fwd complex; r 0796 2 rvs complex; r 0796 3 fwd complex; r 0796 3 rvs complex; r 0796 4 fwd complex; r 0796 4 rvs complex; r 0796 5 fwd complex; r 0796 5 rvs complex; r 0797 1 fwd complex; r 0797 1 rvs complex; r 0797 2 fwd complex; r 0797 2 rvs complex; r 0797 3 fwd complex; r 0797 3 rvs complex; r 0797 4 fwd complex; r 0797 4 rvs complex; r 0797 5 fwd complex; r 0797 5 rvs complex; r 0798 1 complex; r 0798 2 complex; r 0798 3 complex; r 0798 4 complex; r 0799 complex; r 0800 1 fwd complex; r 0800 1 rvs complex; r 0800 2 fwd complex; r 0800 2 rvs complex; r 0800 3 fwd complex; r 0800 3 rvs complex; r 0800 4 fwd complex; r 0800 4 rvs complex; r 0801 1 fwd complex; r 0801 1 rvs complex; r 0801 2 fwd complex; r 0801 2 rvs complex; r 0801 3 fwd complex; r 0801 3 rvs complex; r 0801 4 fwd complex; r 0801 4 rvs complex; r 0801 5 fwd complex; r 0801 5 rvs complex; r 0802 1 fwd complex; r 0802 1 rvs complex; r 0802 2 fwd complex; r 0802 2 rvs complex; r 0802 3 fwd complex; r 0802 3 rvs complex; r 0802 4 fwd complex; r 0802 4 rvs complex; r 0802 5 fwd complex; r 0802 5 rvs complex; r 0803 1 fwd complex; r 0803 1 rvs complex; r 0803 2 fwd complex; r 0803 2 rvs complex; r 0803 3 fwd complex; r 0803 3 rvs complex; r 0803 4 fwd complex; r 0803 4 rvs complex; r 0803 5 fwd complex; r 0803 5 rvs complex; r 0804 1 fwd complex; r 0804 1 rvs complex; r 0804 2 fwd complex.

Boundary reactions, cytoplasm, leaves the system: r 0804 2 rvs complex; r 0804 3 fwd complex; r 0804 3 rvs complex; r 0804 4 fwd complex; r 0804 4 rvs complex; r 0804 5 fwd complex; r 0804 5 rvs complex; r 0805 complex; r 0806 complex; r 0807 1 complex; r 0807 2 complex; r 0807 3 complex; r 0807 4 complex; r 0808 fwd complex; r 0808 rvs complex; r 0809 fwd complex; r 0809 rvs complex; r 0810 1 fwd complex; r 0810 1 rvs complex; r 0810 2 fwd complex; r 0810 2 rvs complex; r 0811 1 complex; r 0811 2 complex; r 0812 complex; r 0813 complex; r 0814 complex; r 0815 complex; r 0816 complex; r 0817 complex; r 0818 complex; r 0819 complex; r 0820 complex; r 0821 complex; r 0822 complex; r 0823 1 fwd complex; r 0823 1 rvs complex; r 0823 2 fwd complex; r 0823 2 rvs complex; r 0824 1 complex; r 0824 2 complex; r 0825 complex; r 0826 complex; r 0827 fwd complex; r 0827 rvs complex; r 0828 complex; r 0829 fwd complex; r 0829 rvs complex; r 0830 complex; r 0831 complex; r 0832 1 fwd complex; r 0832 1 rvs complex; r 0832 2 fwd complex; r 0832 2 rvs complex; r 0833 complex; r 0834 1 complex; r 0834 2 complex; r 0834 3 complex; r 0834 4 complex; r 0834 5 complex; r 0835 1 complex; r 0835 2 complex; r 0835 3 complex; r 0835 4 complex; r 0836 complex; r 0837 complex; r 0838 1 complex; r 0838 2 complex; r 0838 3 complex; r 0838 4 complex; r 0838 5 complex; r 0839 fwd complex; r 0839 rvs complex; r 0840 fwd complex; r 0840 rvs complex; r 0841 complex; r 0842 fwd complex; r 0842 rvs complex; r 0843 fwd complex; r 0843 rvs complex; r 0844 complex; r 0845 complex; r 0846 complex; r 0847 complex; r 0848 fwd complex; r 0848 rvs complex; r 0849 1 complex; r 0849 2 complex; r 0850 1 complex; r 0850 2 complex; r 0851 complex; r 0852 complex; r 0853 fwd complex; r 0853 rvs complex; r 0854 1 complex; r 0854 2 complex; r 0855 1 complex; r 0855 2 complex; r 0855 3 complex; r 0856 1 complex; r 0856 2 complex; r 0856 3 complex; r 0857 1 complex; r 0857 2 complex; r 0857 3 complex; r 0858 1 fwd complex; r 0858 1 rvs complex; r 0858 2 fwd complex; r 0858 2 rvs complex; r 0859 1 complex; r 0859 2 complex; r 0860 fwd complex; r 0860 rvs complex; r 0861 1 complex; r 0861 2 complex; r 0862 1 complex; r 0862 2 complex; r 0863 complex; r 0864 complex; r 0865 complex; r 0866 fwd complex; r 0866 rvs complex; r 0867 complex; r 0868 complex; r 0869 complex; r 0870 complex; r 0871 complex; r 0872 complex; r 0873 fwd complex; r 0873 rvs complex; r 0874 fwd complex; r 0874 rvs complex; r 0875 fwd complex; r 0875 rvs complex; r 0876 fwd complex; r 0876 rvs complex; r 0877 fwd complex; r 0877 rvs complex; r 0878 fwd complex; r 0878 rvs complex; r 0879 fwd complex; r 0879 rvs complex; r 0880 fwd complex; r 0880 rvs complex; r 0881 fwd complex; r 0881 rvs complex; r 0882 fwd complex; r 0882 rvs complex; r 0883 fwd complex; r 0883 rvs complex; r 0884 fwd complex.

Boundary reactions, cytoplasm, leaves the system: r 0884 rvs complex; r 0885 fwd complex; r 0885 rvs complex; r 0886 fwd complex; r 0886 rvs complex; r 0887 fwd complex; r 0887 rvs complex; r 0888 fwd complex; r 0888 rvs complex; r 0889 fwd complex; r 0889 rvs complex; r 0890 fwd complex; r 0890 rvs complex; r 0891 fwd complex; r 0891 rvs complex; r 0892 fwd complex; r 0892 rvs complex; r 0893 fwd complex; r 0893 rvs complex; r 0894 fwd complex; r 0894 rvs complex; r 0895 fwd complex; r 0895 rvs complex; r 0896 fwd complex; r 0896 rvs complex; r 0897 fwd complex; r 0897 rvs complex; r 0898 1 fwd complex; r 0898 1 rvs complex; r 0898 2 fwd complex; r 0898 2 rvs complex; r 0899 fwd complex; r 0899 rvs complex; r 0900 1 fwd complex; r 0900 1 rvs complex; r 0900 2 fwd complex; r 0900 2 rvs complex; r 0900 3 fwd complex; r 0900 3 rvs complex; r 0901 1 fwd complex; r 0901 1 rvs complex; r 0901 2 fwd complex; r 0901 2 rvs complex; r 0901 3 fwd complex; r 0901 3 rvs complex; r 0902 1 fwd complex; r 0902 1 rvs complex; r 0902 2 fwd complex; r 0902 2 rvs complex; r 0902 3 fwd complex; r 0902 3 rvs complex; r 0903 1 fwd complex; r 0903 1 rvs complex; r 0903 2 fwd complex; r 0903 2 rvs complex; r 0903 3 fwd complex; r 0903 3 rvs complex; r 0904 fwd complex; r 0904 rvs complex; r 0905 fwd complex; r 0905 rvs complex; r 0906 1 fwd complex; r 0906 1 rvs complex; r 0906 2 fwd complex; r 0906 2 rvs complex; r 0907 1 fwd complex; r 0907 1 rvs complex; r 0907 2 fwd complex; r 0907 2 rvs complex; r 0908 1 fwd complex; r 0908 1 rvs complex; r 0908 2 fwd complex; r 0908 2 rvs complex; r 0908 3 fwd complex; r 0908 3 rvs complex; r 0908 4 fwd complex; r 0908 4 rvs complex; r 0908 5 fwd complex; r 0908 5 rvs complex; r 0909 fwd complex; r 0909 rvs complex; r 0910 complex; r 0911 complex; r 0912 complex; r 0913 complex; r 0914 complex; r 0915 complex; r 0916 complex; r 0917 complex; r 0918 complex; r 0919 complex; r 0920 complex; r 0921 1 complex; r 0921 2 complex; r 0922 complex; r 0923 complex; r 0924 1 fwd complex; r 0924 1 rvs complex; r 0924 2 fwd complex; r 0924 2 rvs complex; r 0925 1 complex; r 0925 2 complex; r 0926 1 complex; r 0926 2 complex; r 0927 complex; r 0928 complex; r 0929 complex; r 0930 complex; r 0931 1 fwd complex; r 0931 1 rvs complex; r 0931 2 fwd complex; r 0931 2 rvs complex; r 0932 complex; r 0933 complex; r 0934 complex; r 0935 complex; r 0936 1 complex; r 0936 2 complex; r 0937 complex; r 0938 complex; r 0939 complex; r 0940 fwd complex; r 0940 rvs complex; r 0941 fwd complex; r 0941 rvs complex; r 0942 fwd complex; r 0942 rvs complex; r 0943 fwd complex; r 0943 rvs complex; r 0944 1 complex; r 0944 2 complex; r 0945 complex; r 0946 complex; r 0947 1 complex; r 0947 2 complex; r 0948 1 complex; r 0948 2 complex; r 0949 1 complex; r 0949 2 complex; r 0950 complex; r 0951 complex; r 0953 1 complex; r 0953 2 complex; r 0954 complex; r 0955 complex; r 0956 complex; r 0957 complex; r 0958 complex; r 0959 complex; r 0960 fwd complex.

Boundary reactions, cytoplasm, leaves the system: r 0960 rvs complex; r 0961 fwd complex; r 0961 rvs complex; r 0962 fwd complex; r 0962 rvs complex; r 0963 1 complex; r 0963 2 complex; r 0964 complex; r 0965 1 complex; r 0965 2 complex; r 0966 complex; r 0967 1 complex; r 0967 2 complex; r 0968 complex; r 0969 complex; r 0970 1 complex; r 0970 2 complex; r 0971 complex; r 0972 complex; r 0973 fwd complex; r 0973 rvs complex; r 0974 complex; r 0975 complex; r 0976 complex; r 0977 1 complex; r 0977 2 complex; r 0978 complex; r 0979 complex; r 0980 1 fwd complex; r 0980 1 rvs complex; r 0980 2 fwd complex; r 0980 2 rvs complex; r 0980 3 fwd complex; r 0980 3 rvs complex; r 0981 complex; r 0982 1 complex; r 0982 2 complex; r 0982 3 complex; r 0983 fwd complex; r 0983 rvs complex; r 0984 fwd complex; r 0984 rvs complex; r 0985 fwd complex; r 0985 rvs complex; r 0986 fwd complex; r 0986 rvs complex; r 0987 fwd complex; r 0987 rvs complex; r 0988 complex; r 0989 1 fwd complex; r 0989 1 rvs complex; r 0989 2 fwd complex; r 0989 2 rvs complex; r 0990 complex; r 0991 1 complex; r 0991 2 complex; r 0992 complex; r 0993 complex; r 0994 complex; r 0995 complex; r 0996 complex; r 0997 complex; r 0998 complex; r 0999 complex; r 1000 complex; r 1001 1 fwd complex; r 1001 1 rvs complex; r 1001 2 fwd complex; r 1001 2 rvs complex; r 1002 complex; r 1003 complex; r 1004 complex; r 1005 complex; r 1006 complex; r 1007 complex; r 1008 1 complex; r 1008 2 complex; r 1009 1 complex; r 1009 2 complex; r 1010 fwd complex; r 1010 rvs complex; r 1011 1 fwd complex; r 1011 1 rvs complex; r 1011 2 fwd complex; r 1011 2 rvs complex; r 1012 1 fwd complex; r 1012 1 rvs complex; r 1012 2 fwd complex; r 1012 2 rvs complex; r 1013 1 fwd complex; r 1013 1 rvs complex; r 1013 2 fwd complex; r 1013 2 rvs complex; r 1014 1 fwd complex; r 1014 1 rvs complex; r 1014 2 fwd complex; r 1014 2 rvs complex; r 1015 fwd complex; r 1015 rvs complex; r 1016 fwd complex; r 1016 rvs complex; r 1017 complex; r 1018 complex; r 1019 complex; r 1020 1 fwd complex; r 1020 1 rvs complex; r 1020 2 fwd complex; r 1020 2 rvs complex; r 1021 1 fwd complex; r 1021 1 rvs complex; r 1021 2 fwd complex; r 1021 2 rvs complex; r 1021 3 fwd complex; r 1021 3 rvs complex; r 1021 4 fwd complex; r 1021 4 rvs complex; r 1021 5 fwd complex; r 1021 5 rvs complex; r 1021 6 fwd complex; r 1021 6 rvs complex; r 1021 7 fwd complex; r 1021 7 rvs complex; r 1022 fwd complex; r 1022 rvs complex; r 1023 complex; r 1024 1 complex; r 1024 2 complex; r 1025 complex; r 1026 complex; r 1027 complex; r 1028 complex; r 1029 fwd complex; r 1029 rvs complex; r 1030 fwd complex; r 1030 rvs complex; r 1031 complex; r 1032 complex; r 1033 complex; r 1034 complex; r 1035 complex; r 1036 complex; r 1037 1 complex; r 1037 2 complex; r 1038 1 fwd complex; r 1038 1 rvs complex; r 1038 2 fwd complex; r 1038 2 rvs complex; r 1038 3 fwd complex; r 1038 3 rvs complex; r 1039 1 fwd complex.

Boundary reactions, cytoplasm, leaves the system: r 1039 1 rvs complex; r 1039 2 fwd complex; r 1039 2 rvs complex; r 1039 3 fwd complex; r 1039 3 rvs complex; r 1040 1 fwd complex; r 1040 1 rvs complex; r 1040 2 fwd complex; r 1040 2 rvs complex; r 1040 3 fwd complex; r 1040 3 rvs complex; r 1040 4 fwd complex; r 1040 4 rvs complex; r 1041 complex; r 1042 complex; r 1043 complex; r 1044 complex; r 1045 complex; r 1046 fwd complex; r 1046 rvs complex; r 1047 complex; r 1048 complex; r 1049 complex; r 1050 complex; r 1051 complex; r 1052 complex; r 1053 complex; r 1054 complex; r 1055 fwd complex; r 1055 rvs complex; r 1056 1 complex; r 1056 2 complex; r 1057 1 complex; r 1057 2 complex; r 1058 complex; r 1059 complex; r 1060 complex; r 1061 complex; r 1062 fwd complex; r 1062 rvs complex; r 1063 fwd complex; r 1063 rvs complex; r 1064 fwd complex; r 1064 rvs complex; r 1065 fwd complex; r 1065 rvs complex; r 1066 fwd complex; r 1066 rvs complex; r 1067 fwd complex; r 1067 rvs complex; r 1068 1 fwd complex; r 1068 1 rvs complex; r 1068 2 fwd complex; r 1068 2 rvs complex; r 1069 complex; r 1070 complex; r 1071 fwd complex; r 1071 rvs complex; r 1072 1 fwd complex; r 1072 1 rvs complex; r 1072 2 fwd complex; r 1072 2 rvs complex; r 1073 1 complex; r 1073 2 complex; r 1074 1 complex; r 1074 2 complex; r 1075 1 fwd complex; r 1075 1 rvs complex; r 1075 2 fwd complex; r 1075 2 rvs complex; r 1075 3 fwd complex; r 1075 3 rvs complex; r 1075 4 fwd complex; r 1075 4 rvs complex; r 1076 fwd complex; r 1076 rvs complex; r 1077 fwd complex; r 1077 rvs complex; r 1078 fwd complex; r 1078 rvs complex; r 1079 fwd complex; r 1079 rvs complex; r 1080 fwd complex; r 1080 rvs complex; r 1081 1 fwd complex; r 1081 1 rvs complex; r 1081 2 fwd complex; r 1081 2 rvs complex; r 1082 1 fwd complex; r 1082 1 rvs complex; r 1082 2 fwd complex; r 1082 2 rvs complex; r 1082 3 fwd complex; r 1082 3 rvs complex; r 1082 4 fwd complex; r 1082 4 rvs complex; r 1083 1 fwd complex; r 1083 1 rvs complex; r 1083 2 fwd complex; r 1083 2 rvs complex; r 1083 3 fwd complex; r 1083 3 rvs complex; r 1083 4 fwd complex; r 1083 4 rvs complex; r 1083 5 fwd complex; r 1083 5 rvs complex; r 1084 1 fwd complex; r 1084 1 rvs complex; r 1084 2 fwd complex; r 1084 2 rvs complex; r 1084 3 fwd complex; r 1084 3 rvs complex; r 1084 4 fwd complex; r 1084 4 rvs complex; r 1084 5 fwd complex; r 1084 5 rvs complex; r 1084 6 fwd complex; r 1084 6 rvs complex; r 1085 1 fwd complex; r 1085 1 rvs complex; r 1085 2 fwd complex; r 1085 2 rvs complex; r 1086 fwd complex; r 1086 rvs complex; r 1087 fwd complex; r 1087 rvs complex; r 1088 fwd complex; r 1088 rvs complex; r 1089 complex; r 1090 1 complex; r 1090 2 complex; r 1090 3 complex; r 1090 4 complex; r 1091 1 fwd complex; r 1091 1 rvs complex; r 1091 2 fwd complex; r 1091 2 rvs complex; r 1091 3 fwd complex; r 1091 3 rvs complex; r 1091 4 fwd complex; r 1091 4 rvs complex; r 1091 5 fwd complex; r 1091 5 rvs complex; r 1092 1 fwd complex; r 1092 1 rvs complex; r 1092 2 fwd complex; r 1092 2 rvs complex; r 1092 3 fwd complex; r 1092 3 rvs complex; r 1092 4 fwd complex.

Boundary reactions, cytoplasm, leaves the system: r 1092 4 rvs complex; r 1092 5 fwd complex; r 1092 5 rvs complex; r 1093 1 fwd complex; r 1093 1 rvs complex; r 1093 2 fwd complex; r 1093 2 rvs complex; r 1093 3 fwd complex; r 1093 3 rvs complex; r 1093 4 fwd complex; r 1093 4 rvs complex; r 1093 5 fwd complex; r 1093 5 rvs complex; r 1094 1 fwd complex; r 1094 1 rvs complex; r 1094 2 fwd complex; r 1094 2 rvs complex; r 1094 3 fwd complex; r 1094 3 rvs complex; r 1094 4 fwd complex; r 1094 4 rvs complex; r 1094 5 fwd complex; r 1094 5 rvs complex; r 1095 complex; r 1096 1 fwd complex; r 1096 1 rvs complex; r 1096 2 fwd complex; r 1096 2 rvs complex; r 1097 complex; r 1098 complex; r 1099 complex; r 1100 complex; r 1101 1 complex; r 1101 2 complex; r 1102 complex; r 1103 1 complex; r 1103 2 complex; r 1104 complex; r 1105 complex; r 1106 1 complex; r 1106 2 complex; r 1107 1 complex; r 1107 2 complex; r 1108 1 complex; r 1108 2 complex; r 1108 3 complex; r 1109 1 complex; r 1109 2 complex; r 1110 1 complex; r 1110 2 complex; r 1111 1 complex; r 1111 2 complex; r 1112 1 complex; r 1112 2 complex; r 1113 1 complex; r 1113 2 complex; r 1117 fwd complex; r 1117 rvs complex; r 1118 fwd complex; r 1118 rvs complex; r 1119 fwd complex; r 1119 rvs complex; r 1120 1 fwd complex; r 1120 1 rvs complex; r 1120 2 fwd complex; r 1120 2 rvs complex; r 1121 1 complex; r 1121 2 complex; r 1121 3 complex; r 1121 4 complex; r 1121 5 complex; r 1121 6 complex; r 1121 7 complex; r 1121 8 complex; r 1122 complex; r 1123 complex; r 1124 1 fwd complex; r 1124 1 rvs complex; r 1124 2 fwd complex; r 1124 2 rvs complex; r 1124 3 fwd complex; r 1124 3 rvs complex; r 1125 1 fwd complex; r 1125 1 rvs complex; r 1125 2 fwd complex; r 1125 2 rvs complex; r 1125 3 fwd complex; r 1125 3 rvs complex; r 1126 complex; r 1127 complex; r 1128 complex; r 1129 1 complex; r 1129 2 complex; r 1130 1 complex; r 1130 2 complex; r 1131 1 fwd complex; r 1131 1 rvs complex; r 1131 2 fwd complex; r 1131 2 rvs complex; r 1132 fwd complex; r 1132 rvs complex; r 1133 complex; r 1134 complex; r 1135 complex; r 1136 1 fwd complex; r 1136 1 rvs complex; r 1136 2 fwd complex; r 1136 2 rvs complex; r 1136 3 fwd complex; r 1136 3 rvs complex; r 1136 4 fwd complex; r 1136 4 rvs complex; r 1136 5 fwd complex; r 1136 5 rvs complex; r 1136 6 fwd complex; r 1136 6 rvs complex; r 1136 7 fwd complex; r 1136 7 rvs complex; r 1137 complex; r 1138 1 complex; r 1138 2 complex; r 1138 3 complex; r 1139 1 complex; r 1139 2 complex; r 1139 3 complex; r 1140 1 complex; r 1140 2 complex; r 1141 1 fwd complex; r 1141 1 rvs complex; r 1141 2 fwd complex; r 1141 2 rvs complex; r 1142 complex; r 1143 complex; r 1144 complex; r 1145 1 complex; r 1145 2 complex; r 1145 3 complex; r 1145 4 complex; r 1145 5 complex; r 1145 6 complex; r 1145 7 complex; r 1146 1 complex; r 1146 2 complex; r 1146 3 complex; r 1146 4 complex; r 1146 5 complex; r 1146 6 complex; r 1146 7 complex; r 1147 complex; r 1148 1 complex.

Boundary reactions, cytoplasm, leaves the system: r 1148 2 complex; r 1148 3 complex; r 1148 4 complex; r 1148 5 complex; r 1148 6 complex; r 1148 7 complex; r 1149 1 complex; r 1149 2 complex; r 1149 3 complex; r 1149 4 complex; r 1149 5 complex; r 1149 6 complex; r 1149 7 complex; r 1150 complex; r 1151 fwd complex; r 1151 rvs complex; r 1152 complex; r 1153 complex; r 1154 complex; r 1155 complex; r 1156 complex; r 1157 1 complex; r 1157 2 complex; r 1158 fwd complex; r 1158 rvs complex; r 1159 1 fwd complex; r 1159 1 rvs complex; r 1159 2 fwd complex; r 1159 2 rvs complex; r 1160 complex; r 1161 complex; r 1162 fwd complex; r 1162 rvs complex; r 1163 complex; r 1164 complex; r 1165 complex; r 1166 1 fwd complex; r 1166 1 rvs complex; r 1166 2 fwd complex; r 1166 2 rvs complex; r 1166 3 fwd complex; r 1166 3 rvs complex; r 1167 1 fwd complex; r 1167 1 rvs complex; r 1167 2 fwd complex; r 1167 2 rvs complex; r 1168 fwd complex; r 1168 rvs complex; r 1169 complex; r 1170 complex; r 1171 fwd complex; r 1171 rvs complex; r 1172 1 complex; r 1172 2 complex; r 1173 1 fwd complex; r 1173 1 rvs complex; r 1173 2 fwd complex; r 1173 2 rvs complex; r 1173 3 fwd complex; r 1173 3 rvs complex; r 1173 4 fwd complex; r 1173 4 rvs complex; r 1173 5 fwd complex; r 1173 5 rvs complex; r 1173 6 fwd complex; r 1173 6 rvs complex; r 1173 7 fwd complex; r 1173 7 rvs complex; r 1174 complex; r 1175 1 fwd complex; r 1175 1 rvs complex; r 1175 2 fwd complex; r 1175 2 rvs complex; r 1176 1 fwd complex; r 1176 1 rvs complex; r 1176 2 fwd complex; r 1176 2 rvs complex; r 1176 3 fwd complex; r 1176 3 rvs complex; r 1176 4 fwd complex; r 1176 4 rvs complex; r 1176 5 fwd complex; r 1176 5 rvs complex; r 1176 6 fwd complex; r 1176 6 rvs complex; r 1177 fwd complex; r 1177 rvs complex; r 1178 fwd complex; r 1178 rvs complex; r 1179 fwd complex; r 1179 rvs complex; r 1180 1 complex; r 1180 2 complex; r 1180 3 complex; r 1181 complex; r 1182 fwd complex; r 1182 rvs complex; r 1183 complex; r 1184 complex; r 1185 fwd complex; r 1185 rvs complex; r 1186 complex; r 1187 complex; r 1188 fwd complex; r 1188 rvs complex; r 1189 complex; r 1190 fwd complex; r 1190 rvs complex; r 1191 1 complex; r 1191 2 complex; r 1191 3 complex; r 1192 1 complex; r 1192 2 complex; r 1193 1 complex; r 1193 2 complex; r 1194 1 complex; r 1194 2 complex; r 1194 3 complex; r 1195 complex; r 1196 complex; r 1197 complex; r 1198 complex; r 1199 complex; r 1200 1 complex; r 1200 2 complex; r 1200 3 complex; r 1201 1 complex; r 1201 2 complex; r 1202 complex; r 1203 complex; r 1204 complex; r 1205 1 complex; r 1205 2 complex; r 1206 1 complex; r 1206 2 complex; r 1207 fwd complex; r 1207 rvs complex; r 1208 fwd complex; r 1208 rvs complex; r 1209 complex; r 1210 complex; r 1211 complex; r 1212 fwd complex; r 1212 rvs complex; r 1213 fwd complex; r 1213 rvs complex; r 1214 complex; r 1215 complex; r 1216 complex; r 1217 fwd complex.

Boundary reactions, cytoplasm, leaves the system: r 1217 rvs complex; r 1218 1 complex; r 1218 2 complex; r 1218 3 complex; r 1220 1 complex; r 1220 2 complex; r 1220 3 complex; r 1220 4 complex; r 1220 5 complex; r 1221 1 complex; r 1221 2 complex; r 1221 3 complex; r 1221 4 complex; r 1222 1 complex; r 1222 2 complex; r 1222 3 complex; r 1222 4 complex; r 1222 5 complex; r 1223 1 complex; r 1223 10 complex; r 1223 11 complex; r 1223 12 complex; r 1223 13 complex; r 1223 14 complex; r 1223 15 complex; r 1223 16 complex; r 1223 17 complex; r 1223 18 complex; r 1223 19 complex; r 1223 2 complex; r 1223 20 complex; r 1223 3 complex; r 1223 4 complex; r 1223 5 complex; r 1223 6 complex; r 1223 7 complex; r 1223 8 complex; r 1223 9 complex; r 1224 1 complex; r 1224 2 complex; r 1224 3 complex; r 1224 4 complex; r 1225 1 complex; r 1225 10 complex; r 1225 11 complex; r 1225 12 complex; r 1225 13 complex; r 1225 14 complex; r 1225 15 complex; r 1225 16 complex; r 1225 17 complex; r 1225 18 complex; r 1225 19 complex; r 1225 2 complex; r 1225 20 complex; r 1225 3 complex; r 1225 4 complex; r 1225 5 complex; r 1225 6 complex; r 1225 7 complex; r 1225 8 complex; r 1225 9 complex; r 1226 1 complex; r 1226 2 complex; r 1226 3 complex; r 1226 4 complex; r 1227 1 complex; r 1227 10 complex; r 1227 11 complex; r 1227 12 complex; r 1227 13 complex; r 1227 14 complex; r 1227 15 complex; r 1227 16 complex; r 1227 17 complex; r 1227 18 complex; r 1227 19 complex; r 1227 2 complex; r 1227 3 complex; r 1227 4 complex; r 1227 5 complex; r 1227 6 complex; r 1227 7 complex; r 1227 8 complex; r 1227 9 complex; r 1228 1 complex; r 1228 2 complex; r 1228 3 complex; r 1229 1 complex; r 1229 10 complex; r 1229 11 complex; r 1229 12 complex; r 1229 13 complex; r 1229 14 complex; r 1229 15 complex; r 1229 16 complex; r 1229 17 complex; r 1229 18 complex; r 1229 19 complex; r 1229 2 complex; r 1229 3 complex; r 1229 4 complex; r 1229 5 complex; r 1229 6 complex; r 1229 7 complex; r 1229 8 complex; r 1229 9 complex; r 1230 1 complex; r 1230 2 complex; r 1230 3 complex; r 1231 1 complex; r 1231 10 complex; r 1231 11 complex; r 1231 12 complex; r 1231 13 complex; r 1231 14 complex; r 1231 15 complex; r 1231 16 complex; r 1231 17 complex; r 1231 18 complex; r 1231 19 complex; r 1231 2 complex; r 1231 3 complex; r 1231 4 complex; r 1231 5 complex; r 1231 6 complex; r 1231 7 complex; r 1231 8 complex; r 1231 9 complex; r 1232 1 complex; r 1232 2 complex; r 1232 3 complex; r 1232 4 complex; r 1232 5 complex; r 1233 1 complex; r 1233 2 complex; r 1233 3 complex; r 1233 4 complex; r 1234 1 complex; r 1234 2 complex; r 1234 3 complex; r 1234 4 complex; r 1234 5 complex; r 1235 1 complex; r 1235 2 complex; r 1235 3 complex; r 1235 4 complex; r 1236 1 complex; r 1236 2 complex; r 1236 3 complex.

Boundary reactions, cytoplasm, leaves the system: r 1236 4 complex; r 1236 5 complex; r 1237 1 complex; r 1237 2 complex; r 1237 3 complex; r 1237 4 complex; r 1238 1 complex; r 1238 2 complex; r 1238 3 complex; r 1238 4 complex; r 1238 5 complex; r 1239 1 complex; r 1239 2 complex; r 1239 3 complex; r 1239 4 complex; r 1240 1 complex; r 1240 2 complex; r 1240 3 complex; r 1240 4 complex; r 1240 5 complex; r 1241 1 complex; r 1241 2 complex; r 1241 3 complex; r 1241 4 complex; r 1242 complex; r 1243 1 complex; r 1243 10 complex; r 1243 2 complex; r 1243 3 complex; r 1243 4 complex; r 1243 5 complex; r 1243 6 complex; r 1243 7 complex; r 1243 8 complex; r 1243 9 complex; r 1244 1 complex; r 1244 2 complex; r 1244 3 complex; r 1244 4 complex; r 1244 5 complex; r 1245 1 complex; r 1245 2 complex; r 1245 3 complex; r 1245 4 complex; r 1246 1 complex; r 1246 2 complex; r 1246 3 complex; r 1246 4 complex; r 1246 5 complex; r 1247 1 complex; r 1247 2 complex; r 1247 3 complex; r 1247 4 complex; r 1248 1 complex; r 1248 10 complex; r 1248 2 complex; r 1248 3 complex; r 1248 4 complex; r 1248 5 complex; r 1248 6 complex; r 1248 7 complex; r 1248 8 complex; r 1248 9 complex; r 1249 1 complex; r 1249 2 complex; r 1249 3 complex; r 1249 4 complex; r 1250 1 complex; r 1250 2 complex; r 1250 3 complex; r 1250 4 complex; r 1250 5 complex; r 1251 1 complex; r 1251 2 complex; r 1251 3 complex; r 1251 4 complex; r 1252 1 complex; r 1252 2 complex; r 1252 3 complex; r 1252 4 complex; r 1252 5 complex; r 1253 1 complex; r 1253 2 complex; r 1253 3 complex; r 1253 4 complex; r 1254 1 complex; r 1254 2 complex; r 1254 3 complex; r 1254 4 complex; r 1254 5 complex; r 1255 1 complex; r 1255 2 complex; r 1255 3 complex; r 1255 4 complex; r 1256 1 complex; r 1256 10 complex; r 1256 11 complex; r 1256 2 complex; r 1256 3 complex; r 1256 4 complex; r 1256 5 complex; r 1256 6 complex; r 1256 7 complex; r 1256 8 complex; r 1256 9 complex; r 1257 1 complex; r 1257 2 complex; r 1257 3 complex; r 1257 4 complex; r 1258 1 complex; r 1258 2 complex; r 1258 3 complex; r 1258 4 complex; r 1258 5 complex; r 1259 1 complex; r 1259 2 complex; r 1259 3 complex; r 1259 4 complex; r 1260 1 complex; r 1260 10 complex; r 1260 2 complex; r 1260 3 complex; r 1260 4 complex; r 1260 5 complex; r 1260 6 complex; r 1260 7 complex; r 1260 8 complex; r 1260 9 complex; r 1261 1 complex; r 1261 2 complex; r 1261 3 complex; r 1261 4 complex; r 1262 1 complex; r 1262 2 complex; r 1262 3 complex; r 1262 4 complex; r 1262 5 complex; r 1263 1 complex; r 1263 2 complex; r 1263 3 complex; r 1263 4 complex; r 1264 1 complex; r 1264 2 complex; r 1264 3 complex; r 1264 4 complex; r 1264 5 complex; r 1265 1 complex; r 1265 2 complex; r 1265 3 complex; r 1265 4 complex.

Boundary reactions, cytoplasm, leaves the system: r 1266 1 complex; r 1266 2 complex; r 1266 3 complex; r 1266 4 complex; r 1266 5 complex; r 1267 1 complex; r 1267 2 complex; r 1267 3 complex; r 1267 4 complex; r 1268 1 complex; r 1268 2 complex; r 1268 3 complex; r 1268 4 complex; r 1268 5 complex; r 1269 1 complex; r 1269 2 complex; r 1269 3 complex; r 1269 4 complex; r 1270 1 complex; r 1270 2 complex; r 1270 3 complex; r 1270 4 complex; r 1270 5 complex; r 1271 1 complex; r 1271 2 complex; r 1271 3 complex; r 1271 4 complex; r 1272 1 complex; r 1272 2 complex; r 1272 3 complex; r 1272 4 complex; r 1272 5 complex; r 1273 1 complex; r 1273 2 complex; r 1273 3 complex; r 1273 4 complex; r 1274 1 complex; r 1274 2 complex; r 1274 3 complex; r 1274 4 complex; r 1274 5 complex; r 1275 1 complex; r 1275 2 complex; r 1275 3 complex; r 1275 4 complex; r 1276 1 complex; r 1276 2 complex; r 1276 3 complex; r 1276 4 complex; r 1276 5 complex; r 1277 1 complex; r 1277 2 complex; r 1277 3 complex; r 1277 4 complex; r 1277 5 complex; r 1278 1 complex; r 1278 2 complex; r 1278 3 complex; r 1278 4 complex; r 1278 5 complex; r 1279 1 complex; r 1279 2 complex; r 1279 3 complex; r 1280 1 complex; r 1280 10 complex; r 1280 11 complex; r 1280 12 complex; r 1280 13 complex; r 1280 14 complex; r 1280 15 complex; r 1280 16 complex; r 1280 17 complex; r 1280 18 complex; r 1280 19 complex; r 1280 2 complex; r 1280 3 complex; r 1280 4 complex; r 1280 5 complex; r 1280 6 complex; r 1280 7 complex; r 1280 8 complex; r 1280 9 complex; r 1281 complex; r 1282 1 complex; r 1282 2 complex; r 1282 3 complex; r 1282 4 complex; r 1282 5 complex; r 1283 1 complex; r 1283 2 complex; r 1283 3 complex; r 1283 4 complex; r 1284 1 complex; r 1284 2 complex; r 1284 3 complex; r 1284 4 complex; r 1284 5 complex; r 1285 1 complex; r 1285 2 complex; r 1285 3 complex; r 1285 4 complex; r 1286 1 complex; r 1286 2 complex; r 1286 3 complex; r 1287 1 complex; r 1287 10 complex; r 1287 11 complex; r 1287 12 complex; r 1287 13 complex; r 1287 14 complex; r 1287 15 complex; r 1287 16 complex; r 1287 17 complex; r 1287 18 complex; r 1287 19 complex; r 1287 2 complex; r 1287 3 complex; r 1287 4 complex; r 1287 5 complex; r 1287 6 complex; r 1287 7 complex; r 1287 8 complex; r 1287 9 complex; r 1288 1 complex; r 1288 2 complex; r 1288 3 complex; r 1288 4 complex; r 1288 5 complex; r 1289 1 complex; r 1289 2 complex; r 1289 3 complex; r 1290 1 complex; r 1290 10 complex; r 1290 11 complex; r 1290 12 complex; r 1290 13 complex; r 1290 14 complex; r 1290 15 complex; r 1290 16 complex; r 1290 17 complex; r 1290 18 complex; r 1290 19 complex; r 1290 2 complex; r 1290 3 complex; r 1290 4 complex; r 1290 5 complex; r 1290 6 complex; r 1290 7 complex; r 1290 8 complex; r 1290 9 complex.

Boundary reactions, cytoplasm, leaves the system: r 1291 complex; r 1292 complex; r 1293 1 complex; r 1293 2 complex; r 1293 3 complex; r 1293 4 complex; r 1294 1 complex; r 1294 2 complex; r 1294 3 complex; r 1294 4 complex; r 1294 5 complex; r 1295 1 complex; r 1295 2 complex; r 1295 3 complex; r 1295 4 complex; r 1296 1 complex; r 1296 2 complex; r 1296 3 complex; r 1297 1 complex; r 1297 10 complex; r 1297 2 complex; r 1297 3 complex; r 1297 4 complex; r 1297 5 complex; r 1297 6 complex; r 1297 7 complex; r 1297 8 complex; r 1297 9 complex; r 1298 complex; r 1299 1 complex; r 1299 2 complex; r 1299 3 complex; r 1300 1 complex; r 1300 10 complex; r 1300 11 complex; r 1300 12 complex; r 1300 13 complex; r 1300 14 complex; r 1300 15 complex; r 1300 16 complex; r 1300 17 complex; r 1300 18 complex; r 1300 2 complex; r 1300 3 complex; r 1300 4 complex; r 1300 5 complex; r 1300 6 complex; r 1300 7 complex; r 1300 8 complex; r 1300 9 complex; r 1301 1 complex; r 1301 2 complex; r 1301 3 complex; r 1302 1 complex; r 1302 10 complex; r 1302 11 complex; r 1302 12 complex; r 1302 13 complex; r 1302 14 complex; r 1302 15 complex; r 1302 16 complex; r 1302 17 complex; r 1302 18 complex; r 1302 19 complex; r 1302 2 complex; r 1302 3 complex; r 1302 4 complex; r 1302 5 complex; r 1302 6 complex; r 1302 7 complex; r 1302 8 complex; r 1302 9 complex; r 1303 1 complex; r 1303 2 complex; r 1303 3 complex; r 1303 4 complex; r 1303 5 complex; r 1304 1 complex; r 1304 2 complex; r 1304 3 complex; r 1304 4 complex; r 1305 1 complex; r 1305 2 complex; r 1305 3 complex; r 1305 4 complex; r 1305 5 complex; r 1306 1 complex; r 1306 2 complex; r 1306 3 complex; r 1306 4 complex; r 1307 1 complex; r 1307 2 complex; r 1307 3 complex; r 1307 4 complex; r 1307 5 complex; r 1308 1 complex; r 1308 2 complex; r 1308 3 complex; r 1308 4 complex; r 1308 5 complex; r 1309 1 complex; r 1309 2 complex; r 1309 3 complex; r 1309 4 complex; r 1310 10 fwd complex; r 1310 10 rvs complex; r 1310 11 fwd complex; r 1310 11 rvs complex; r 1310 12 fwd complex; r 1310 12 rvs complex; r 1310 13 fwd complex; r 1310 13 rvs complex; r 1310 1 fwd complex; r 1310 1 rvs complex; r 1310 2 fwd complex; r 1310 2 rvs complex; r 1310 3 fwd complex; r 1310 3 rvs complex; r 1310 4 fwd complex; r 1310 4 rvs complex; r 1310 5 fwd complex; r 1310 5 rvs complex; r 1310 6 fwd complex; r 1310 6 rvs complex; r 1310 7 fwd complex; r 1310 7 rvs complex; r 1310 8 fwd complex; r 1310 8 rvs complex; r 1310 9 fwd complex; r 1310 9 rvs complex; r 1311 1 fwd complex; r 1311 1 rvs complex; r 1311 2 fwd complex; r 1311 2 rvs complex; r 1312 1 fwd complex; r 1312 1 rvs complex; r 1312 2 fwd complex; r 1312 2 rvs complex; r 1313 1 fwd complex; r 1313 1 rvs complex; r 1313 2 fwd complex; r 1313 2 rvs complex; r 1314 1 fwd complex; r 1314 1 rvs complex; r 1314 2 fwd complex; r 1314 2 rvs complex; r 1315 1 fwd complex; r 1315 1 rvs complex; r 1315 2 fwd complex; r 1315 2 rvs complex.